One subsystem of 28131.19 (emmamglass/ProbioticsAndWomensHealth), a genome-scale metabolic model of Prevotella intermedia: 4 reactions and 2 genes.
The model file names no subsystems; reactions are grouped by the subsystem or pathway that their identifiers have in BiGG, VMH, KEGG or MetaCyc, so a group may be only a fragment of its pathway.
Gene identifiers with a prefix, such as lbj:LBJ_1648, appear to be sequence matches in KEGG and can belong to other species.

reaction | equation | compartment | EC | gene rule | PMID
Butanoyl-CoA:oxygen 2-oxidoreductase | FAD + Butyryl-CoA <-> Crotonyl-CoA + FADH2 | cytosol | 1.3.3.6, 1.3.8.1, 1.3.99.- | lbj:LBJ_1648 or fnu:FN1424 | -
Lauroyl-CoA:(acceptor) 2,3-oxidoreductase | (2E)-Dodecenoyl-CoA + FADH2 -> Lauroyl-CoA + FAD | cytosol | 1.3.3.6, 1.3.99.-, 1.3.99.13 | lbj:LBJ_1648 | -
Octanoyl-CoA:oxygen 2-oxidoreductase | (2E)-Octenoyl-CoA + FADH2 -> Octanoyl-CoA + FAD | cytosol | 1.3.3.6, 1.3.99.-, 1.3.99.13 | lbj:LBJ_1648 | -
Decanoyl-CoA:(acceptor) 2,3-oxidoreductase | (2E)-Decenoyl-CoA + FADH2 -> Decanoyl-CoA + FAD | cytosol | 1.3.3.6, 1.3.99.-, 1.3.99.13 | lbj:LBJ_1648 | -

Genes: lbj:LBJ_1648, fnu:FN1424

Subsystem: Fatty Acid Degradation